A KEGG organism pathway
Organism: Klebsiella pneumoniae subsp. pneumoniae 1084 (serotype K1) (Prokaryotes > Bacteria > Enterobacteria > Klebsiella)
The steps and any description are KEGG's general ones. This genome's genes are matched to them by orthology.

Reaction sequence 1 (genes listed for only part of it)
(1) Sulfur-carrier protein => Adenylyl-[sulfur-carrier protein]. Sulfur-carrier protein + ATP <=> Adenylyl-[sulfur-carrier protein] + Diphosphate (R07459, EC 2.7.7.73). Catalysed by sulfur carrier protein ThiS adenylyltransferase: A79E_4813.
(2) Adenylyl-[sulfur-carrier protein] => Thiocarboxy-[sulfur-carrier protein]. [Enzyme]-S-sulfanylcysteine + Adenylyl-[sulfur-carrier protein] + Reduced acceptor <=> AMP + Thiocarboxy-[sulfur-carrier protein] + [Enzyme]-cysteine + Acceptor (R07461, EC 2.8.1.4). Catalysed by tRNA uracil 4-sulfurtransferase: A79E_3910.
(3) New starting compound: L-Tyrosine => Iminoglycine. L-Tyrosine + S-Adenosyl-L-methionine + Reduced acceptor <=> Iminoglycine + 4-Cresol + 5'-Deoxyadenosine + L-Methionine + Acceptor (R10246, EC 4.1.99.19). Catalysed by 2-iminoacetate synthase: A79E_4816.
(4) 1-Deoxy-D-xylulose 5-phosphate + Iminoglycine + Thiocarboxy-[sulfur-carrier protein] => 2-[(2R,5Z)-2-Carboxy-4-methylthiazol-5(2H)-ylidene]ethyl phosphate. 1-Deoxy-D-xylulose 5-phosphate + Iminoglycine + Thiocarboxy-[sulfur-carrier protein] <=> 2-[(2R,5Z)-2-Carboxy-4-methylthiazol-5(2H)-ylidene]ethyl phosphate + Sulfur-carrier protein + 2 H2O (R10247, EC 2.8.1.10). Catalysed by thiazole synthase: A79E_4815.
(5) 2-[(2R,5Z)-2-Carboxy-4-methylthiazol-5(2H)-ylidene]ethyl phosphate => 2-(2-Carboxy-4-methylthiazol-5-yl)ethyl phosphate. Reaction R09977. No gene is listed for this step.
(6) New starting compound: Aminoimidazole ribotide => 4-Amino-2-methyl-5-(phosphooxymethyl)pyrimidine. Aminoimidazole ribotide + S-Adenosyl-L-methionine <=> 4-Amino-2-methyl-5-(phosphooxymethyl)pyrimidine + 5'-Deoxyadenosine + L-Methionine + Formate + CO (R03472, EC 4.1.99.17). Catalysed by phosphomethylpyrimidine synthase: A79E_4811.
(7) 4-Amino-2-methyl-5-(phosphooxymethyl)pyrimidine => 4-Amino-5-hydroxymethyl-2-methylpyrimidine diphosphate. ATP + 4-Amino-2-methyl-5-(phosphooxymethyl)pyrimidine <=> ADP + 4-Amino-5-hydroxymethyl-2-methylpyrimidine diphosphate (R04509, EC 2.7.4.7). Catalysed by hydroxymethylpyrimidine/phosphomethylpyrimidine kinase: A79E_1557.
(8) 4-Amino-5-hydroxymethyl-2-methylpyrimidine diphosphate + 2-(2-Carboxy-4-methylthiazol-5-yl)ethyl phosphate => Thiamin monophosphate. 4-Amino-5-hydroxymethyl-2-methylpyrimidine diphosphate + 2-(2-Carboxy-4-methylthiazol-5-yl)ethyl phosphate <=> Thiamin monophosphate + Diphosphate + CO2 (R10712, EC 2.5.1.3). Catalysed by thiamine-phosphate pyrophosphorylase: A79E_4812.
(9) Thiamin monophosphate => Thiamin diphosphate. ATP + Thiamin monophosphate <=> ADP + Thiamin diphosphate (R00617, EC 2.7.4.16). Catalysed by thiamine-monophosphate kinase: A79E_3915.

Reaction sequence 2
(1) 5-(2-Hydroxyethyl)-4-methylthiazole => 4-Methyl-5-(2-phosphooxyethyl)thiazole. ATP + 5-(2-Hydroxyethyl)-4-methylthiazole <=> ADP + 4-Methyl-5-(2-phosphooxyethyl)thiazole (R04448, EC 2.7.1.50). Catalysed by hydroxyethylthiazole kinase: A79E_1556.
(2) New starting compound: 4-Amino-5-hydroxymethyl-2-methylpyrimidine => 4-Amino-2-methyl-5-(phosphooxymethyl)pyrimidine. ATP + 4-Amino-5-hydroxymethyl-2-methylpyrimidine <=> ADP + 4-Amino-2-methyl-5-(phosphooxymethyl)pyrimidine (R03471, EC 2.7.1.49). Catalysed by hydroxymethylpyrimidine/phosphomethylpyrimidine kinase: A79E_1557.
(3) 4-Amino-2-methyl-5-(phosphooxymethyl)pyrimidine => 4-Amino-5-hydroxymethyl-2-methylpyrimidine diphosphate. Reaction R04509 (A79E_1557), as in step 7 of reaction sequence 1.
(4) 4-Amino-5-hydroxymethyl-2-methylpyrimidine diphosphate + 4-Methyl-5-(2-phosphooxyethyl)thiazole => Thiamin monophosphate. 4-Amino-5-hydroxymethyl-2-methylpyrimidine diphosphate + 4-Methyl-5-(2-phosphooxyethyl)thiazole <=> Diphosphate + Thiamin monophosphate (R03223, EC 2.5.1.3). Catalysed by thiamine-phosphate pyrophosphorylase: A79E_4812.

Further reactions
* Thiamin monophosphate => Thiamine. Thiamin monophosphate + H2O <=> Thiamine + Orthophosphate (R02135, EC 3.1.3.1, 3.1.3.100). Catalysed by alkaline phosphatase: A79E_3958; ribosome biogenesis GTPase / thiamine phosphate phosphatase: A79E_4634.
* Thiamin diphosphate => Thiamin monophosphate. Thiamin diphosphate + H2O <=> Thiamin monophosphate + Orthophosphate (R00615, EC 3.6.1.-). Catalysed by ribosome biogenesis GTPase / thiamine phosphate phosphatase: A79E_4634.
* Thiamin diphosphate => Thiamin triphosphate. Thiamin diphosphate + ADP <=> Thiamin triphosphate + AMP (R11319, EC 2.7.4.3). Catalysed by adenylate kinase: A79E_3825.
* Thiamine => 4-Amino-5-hydroxymethyl-2-methylpyrimidine + 5-(2-Hydroxyethyl)-4-methylthiazole. Thiamine + H2O <=> 4-Amino-5-hydroxymethyl-2-methylpyrimidine + 5-(2-Hydroxyethyl)-4-methylthiazole + H+ (R02133, EC 3.5.99.2). Catalysed by thiaminase (transcriptional activator TenA): A79E_2438, A79E_2508.
* Thiamine => Thiamin monophosphate. ATP + Thiamine <=> ADP + Thiamin monophosphate (R02134, EC 2.7.1.89). Catalysed by thiamine kinase: A79E_3127.
* 4-Amino-5-aminomethyl-2-methylpyrimidine => 4-Amino-5-hydroxymethyl-2-methylpyrimidine. 4-Amino-5-aminomethyl-2-methylpyrimidine + H2O <=> 4-Amino-5-hydroxymethyl-2-methylpyrimidine + Ammonia (R09993, EC 3.5.99.2). Catalysed by thiaminase (transcriptional activator TenA): A79E_2438, A79E_2508.
* [Enzyme]-cysteine + L-Cysteine => [Enzyme]-S-sulfanylcysteine. [Enzyme]-cysteine + L-Cysteine <=> [Enzyme]-S-sulfanylcysteine + L-Alanine (R07460, EC 2.8.1.7). Catalysed by cysteine desulfurase: A79E_1240.

This pathway is Thiamine metabolism - Klebsiella pneumoniae subsp. pneumoniae 1084 (serotype K1).
KEGG pathway kpp00730
Class: Metabolism > Metabolism of cofactors and vitamins

Modules complete in this genome
* Thiamine biosynthesis, prokaryotes, AIR (+ DXP/tyrosine) => TMP/TPP (M00127)
* Thiamine salvage pathway, HMP/HET => TMP (M00899)
